akk_GCF_018847155.1 (Zhangjyfree/fast-mic-manuscript): succinate to plastoquinol oxidase
Organism: an organism or community that the file does not name
7 reactions and 1 gene.

reaction | equation | compartment | EC | gene rule | PMID
fumarate reductase | Fumarate + Menaquinol 8 → Succinate + Menaquinone 8 | cytosol | 1.3.5.1 | NZ_CP072024_1_649 | -
fumarate reductase complex (i.e. FRD, involved in anaerobic respiration, repressed in aerobic respiration) | Succinate + Ubiquinone-8 → Fumarate + Ubiquinol-8 | cytosol | 1.3.5.1 | NZ_CP072024_1_649 | -
fumarate reductase | Fumarate + 2-Demethylmenaquinol 8 → Succinate + 2-Demethylmenaquinone 8 | cytosol | 1.3.5.1 | NZ_CP072024_1_649 | -
Succinic dehydrogenase | Succinate + Ubiquinone-6 → Fumarate + Ubiquinol-6 | cytosol | 1.3.5.1 | NZ_CP072024_1_649 | -
fumarate reductase | Fumarate + Menaquinol6 → Succinate + Menaquinone6 | cytosol | 1.3.5.1 | NZ_CP072024_1_649 | -
succinate dehydrogenase (menaquinol 7:0 proton) | Fumarate [cytosol] + mql7 [extracellular space] ⇌ Succinate [cytosol] + Menaquinone 7 [extracellular space] | several | 1.3.5.1 | NZ_CP072024_1_649 | -
succinate dehydrogenase (methylmenaquinol 7: 0proton) | Fumarate [cytosol] + methymenaquinol 7 [extracellular space] → Succinate [cytosol] + methylmenaquinone 7 [extracellular space] | several | 1.3.5.1 | NZ_CP072024_1_649 | -